O-Antigen nucleotide sugar biosynthesis - Rickettsia prowazekii Madrid E
KEGG pathway rpr00541
Organism: Rickettsia prowazekii Madrid E (Prokaryotes > Bacteria > Alphaproteobacteria > Rickettsia)
The steps and any description are KEGG's general ones. This genome's genes are matched to them by orthology.
Class: Metabolism > Glycan biosynthesis and metabolism

Reactions:
* UDP-glucose => UDP-glucuronate. UDP-glucose + H2O + 2 NAD+ <=> UDP-glucuronate + 2 NADH + 2 H+ (R00286, EC 1.1.1.22). Catalysed by UDPglucose 6-dehydrogenase: RP779.
* dTDP-4-dehydro-beta-L-rhamnose => dTDP-L-rhamnose. dTDP-L-rhamnose + NADP+ <=> dTDP-4-dehydro-beta-L-rhamnose + NADPH + H+ (R02777, EC 1.1.1.133). Catalysed by dTDP-4-dehydrorhamnose reductase: RP332.
* UDP-2-acetamido-2,6-dideoxy-beta-L-talose <=> UDP-N-acetyl-beta-L-fucosamine (R10676, EC 5.1.3.28). Catalysed by UDP-N-acetyl-L-fucosamine synthase: RP334.
* UDP-N-acetyl-alpha-D-glucosamine <=> UDP-N-acetyl-D-mannosamine (R00420, EC 5.1.3.14). Catalysed by UDP-N-acetylglucosamine 2-epimerase (non-hydrolysing): RP334.

Other genes on the map:
* RP333: CAPD PROTEIN (capD) [K17716; EC 5.1.3.2]
* RP509: PHOSPHOMANNOMUTASE (exoC) [K01840; EC 5.4.2.8]
